A KEGG organism pathway
Organism: Parageobacillus caldoxylosilyticus (Prokaryotes > Bacteria > Bacilli > Parageobacillus) (part 1 of 2)
The steps and any description are KEGG's general ones. This genome's genes are matched to them by orthology.

Reaction sequence 1:
Step 1: Cob(II)yrinate a,c diamide => Adenosyl cobyrinate a,c diamide. 2 ATP + 2 Cob(II)yrinate a,c diamide + [Reduced NADPH---hemoprotein reductase] <=> 2 Triphosphate + 2 Adenosyl cobyrinate a,c diamide + [Oxidized NADPH---hemoprotein reductase] (R12184, EC 2.5.1.17). Catalysed by cob(I)alamin adenosyltransferase: yvqK (BV455_03151); cob(I)alamin adenosyltransferase: btuR (BV455_03720).
Step 2: Adenosyl cobyrinate a,c diamide => Adenosyl cobyrinate hexaamide. Adenosyl cobyrinate a,c diamide + 4 L-Glutamine + 4 ATP + 4 H2O <=> Adenosyl cobyrinate hexaamide + 4 L-Glutamate + 4 Orthophosphate + 4 ADP (R05225, EC 6.3.5.10). Catalysed by adenosylcobyric acid synthase: cobQ (BV455_03717).
Step 3: Adenosyl cobyrinate hexaamide => Adenosyl cobinamide. ATP + Adenosyl cobyrinate hexaamide + (R)-1-Aminopropan-2-ol <=> ADP + Orthophosphate + Adenosyl cobinamide (R07302, EC 6.3.1.10). Catalysed by adenosylcobinamide-phosphate synthase: BV455_03145.
Step 4: Adenosyl cobinamide => Adenosyl cobinamide phosphate. Adenosyl cobinamide + ATP <=> Adenosyl cobinamide phosphate + ADP (R05221, EC 2.7.1.156). Catalysed by adenosylcobinamide kinase / adenosylcobinamide-phosphate guanylyltransferase: cobP (BV455_03147). Alternatively: Adenosyl cobinamide + GTP <=> Adenosyl cobinamide phosphate + GDP (R06558, EC 2.7.1.156). Catalysed by adenosylcobinamide kinase / adenosylcobinamide-phosphate guanylyltransferase: cobP.
* Alternative to steps 3-4: Adenosyl cobyrinate hexaamide => Adenosyl cobinamide phosphate. Adenosyl cobyrinate hexaamide + D-1-Aminopropan-2-ol O-phosphate + ATP <=> Adenosyl cobinamide phosphate + ADP + Orthophosphate (R06529, EC 6.3.1.10). Catalysed by adenosylcobinamide-phosphate synthase: BV455_03145.
Step 5: Adenosyl cobinamide phosphate => Adenosine-GDP-cobinamide. Adenosyl cobinamide phosphate + GTP <=> Adenosine-GDP-cobinamide + Diphosphate (R05222, EC 2.7.7.62). Catalysed by adenosylcobinamide kinase / adenosylcobinamide-phosphate guanylyltransferase: cobP.
Step 6: New starting compound: Dimethylbenzimidazole => N1-(5-Phospho-alpha-D-ribosyl)-5,6-dimethylbenzimidazole. Nicotinate D-ribonucleotide + Dimethylbenzimidazole <=> Nicotinate + N1-(5-Phospho-alpha-D-ribosyl)-5,6-dimethylbenzimidazole + H+ (R04148, EC 2.4.2.21). Catalysed by nicotinate-nucleotide--dimethylbenzimidazole phosphoribosyltransferase: cobT (BV455_03718).
Step 7: N1-(5-Phospho-alpha-D-ribosyl)-5,6-dimethylbenzimidazole => alpha-Ribazole. N1-(5-Phospho-alpha-D-ribosyl)-5,6-dimethylbenzimidazole + H2O <=> alpha-Ribazole + Orthophosphate (R04594, EC 3.1.3.73). Catalysed by alpha-ribazole phosphatase: cobC (BV455_03149).
Step 8: Adenosine-GDP-cobinamide + alpha-Ribazole => Cobamide coenzyme. Cobamide coenzyme + GMP <=> Adenosine-GDP-cobinamide + alpha-Ribazole (R05223, EC 2.7.8.26). Catalysed by adenosylcobinamide-GDP ribazoletransferase: cobS (BV455_03148).

Reaction sequence 2:
Step 1: GTP => 2,5-Diamino-6-(5-phospho-D-ribosylamino)pyrimidin-4(3H)-one. GTP + 4 H2O <=> Formate + 2,5-Diamino-6-(5-phospho-D-ribosylamino)pyrimidin-4(3H)-one + 2 Orthophosphate (R00425, EC 3.5.4.25). Catalysed by 3,4-dihydroxy 2-butanone 4-phosphate synthase / GTP cyclohydrolase II: ribBA (BV455_03112).
Step 2: 2,5-Diamino-6-(5-phospho-D-ribosylamino)pyrimidin-4(3H)-one => 5-Amino-6-(5'-phosphoribosylamino)uracil. 2,5-Diamino-6-(5-phospho-D-ribosylamino)pyrimidin-4(3H)-one + H2O <=> 5-Amino-6-(5'-phosphoribosylamino)uracil + Ammonia (R03459, EC 3.5.4.26). Catalysed by diaminohydroxyphosphoribosylaminopyrimidine deaminase / 5-amino-6-(5-phosphoribosylamino)uracil reductase: ribD (BV455_03110).
Step 3: 5-Amino-6-(5'-phosphoribosylamino)uracil => 5-Amino-6-(5'-phospho-D-ribitylamino)uracil. 5-Amino-6-(5'-phospho-D-ribitylamino)uracil + NADP+ <=> 5-Amino-6-(5'-phosphoribosylamino)uracil + NADPH + H+ (R03458, EC 1.1.1.193). Catalysed by diaminohydroxyphosphoribosylaminopyrimidine deaminase / 5-amino-6-(5-phosphoribosylamino)uracil reductase: ribD.
Step 4: 5-Amino-6-(5'-phospho-D-ribitylamino)uracil => 5-Amino-6-(1-D-ribitylamino)uracil. 5-Amino-6-(5'-phospho-D-ribitylamino)uracil + H2O <=> 5-Amino-6-(1-D-ribitylamino)uracil + Orthophosphate (R07280, EC 3.1.3.104). Catalysed by 5-amino-6-(5-phospho-D-ribitylamino)uracil phosphatase: yidA (BV455_01036).
Step 5: New starting compound: D-Ribulose 5-phosphate => L-3,4-Dihydroxybutan-2-one 4-phosphate. D-Ribulose 5-phosphate <=> L-3,4-Dihydroxybutan-2-one 4-phosphate + Formate (R07281, EC 4.1.99.12). Catalysed by 3,4-dihydroxy 2-butanone 4-phosphate synthase / GTP cyclohydrolase II: ribBA.
Step 6: 5-Amino-6-(1-D-ribitylamino)uracil + L-3,4-Dihydroxybutan-2-one 4-phosphate => 6,7-Dimethyl-8-(D-ribityl)lumazine. 5-Amino-6-(1-D-ribitylamino)uracil + L-3,4-Dihydroxybutan-2-one 4-phosphate <=> 6,7-Dimethyl-8-(D-ribityl)lumazine + 2 H2O + Orthophosphate (R04457, EC 2.5.1.78). Catalysed by 6,7-dimethyl-8-ribityllumazine synthase: ribH (BV455_03113).
Step 7: 6,7-Dimethyl-8-(D-ribityl)lumazine => Riboflavin. 2 6,7-Dimethyl-8-(D-ribityl)lumazine <=> Riboflavin + 5-Amino-6-(1-D-ribitylamino)uracil (R00066, EC 2.5.1.9). Catalysed by riboflavin synthase: ribE (BV455_03111).
Step 8: Riboflavin => FMN. ATP + Riboflavin <=> ADP + FMN (R00549, EC 2.7.1.26). Catalysed by riboflavin kinase / FMN adenylyltransferase: ribF_1 (BV455_00233), ribF_2 (BV455_00606).
Step 9: FMN => FAD. ATP + FMN <=> Diphosphate + FAD (R00161, EC 2.7.7.2). Catalysed by riboflavin kinase / FMN adenylyltransferase: ribF_1, ribF_2.

Reaction sequence 3:
Step 1: Chorismate <=> Isochorismate (R01717, EC 5.4.4.2). Catalysed by menaquinone-specific isochorismate synthase: pchA (BV455_02461).
Step 2: Isochorismate => 2-Succinyl-5-enolpyruvyl-6-hydroxy-3-cyclohexene-1-carboxylate. Isochorismate + 2-Oxoglutarate <=> 2-Succinyl-5-enolpyruvyl-6-hydroxy-3-cyclohexene-1-carboxylate + CO2 (R08165, EC 2.2.1.9). Catalysed by 2-succinyl-5-enolpyruvyl-6-hydroxy-3-cyclohexene-1-carboxylate synthase: menD (BV455_02462).
Step 3: 2-Succinyl-5-enolpyruvyl-6-hydroxy-3-cyclohexene-1-carboxylate => (1R,6R)-6-Hydroxy-2-succinylcyclohexa-2,4-diene-1-carboxylate. 2-Succinyl-5-enolpyruvyl-6-hydroxy-3-cyclohexene-1-carboxylate <=> (1R,6R)-6-Hydroxy-2-succinylcyclohexa-2,4-diene-1-carboxylate + Pyruvate (R08166, EC 4.2.99.20). Catalysed by 2-succinyl-6-hydroxy-2,4-cyclohexadiene-1-carboxylate synthase: menH (BV455_02463).
Step 4: (1R,6R)-6-Hydroxy-2-succinylcyclohexa-2,4-diene-1-carboxylate => 2-Succinylbenzoate. 2-Succinylbenzoate + H2O <=> (1R,6R)-6-Hydroxy-2-succinylcyclohexa-2,4-diene-1-carboxylate (R04031, EC 4.2.1.113). Catalysed by o-succinylbenzoate synthase: menC (BV455_00931).
Step 5: 2-Succinylbenzoate => 2-Succinylbenzoyl-CoA. ATP + 2-Succinylbenzoate + CoA <=> AMP + Diphosphate + 2-Succinylbenzoyl-CoA (R04030, EC 6.2.1.26). Catalysed by o-succinylbenzoate---CoA ligase: BV455_02465.
Step 6: 2-Succinylbenzoyl-CoA => 1,4-Dihydroxy-2-naphthoyl-CoA. 2-Succinylbenzoyl-CoA <=> 1,4-Dihydroxy-2-naphthoyl-CoA + H2O (R07263, EC 4.1.3.36). Catalysed by naphthoate synthase: menB (BV455_02464).
Step 7: 1,4-Dihydroxy-2-naphthoyl-CoA => 1,4-Dihydroxy-2-naphthoate. 1,4-Dihydroxy-2-naphthoyl-CoA + H2O <=> 1,4-Dihydroxy-2-naphthoate + CoA (R07262, EC 3.1.2.28). Catalysed by 1,4-dihydroxy-2-naphthoyl-CoA hydrolase: BV455_00158.
Step 8: 1,4-Dihydroxy-2-naphthoate + all-trans-Polyprenyl diphosphate => Demethylmenaquinol. all-trans-Polyprenyl diphosphate + 1,4-Dihydroxy-2-naphthoate <=> Demethylmenaquinol + Diphosphate + CO2 (R10757, EC 2.5.1.74). Catalysed by 1,4-dihydroxy-2-naphthoate polyprenyltransferase: menA_1 (BV455_01876), menA_2 (BV455_02459).
Step 9: Demethylmenaquinol => Menaquinol. Demethylmenaquinol + S-Adenosyl-L-methionine <=> Menaquinol + S-Adenosyl-L-homocysteine (R09736, EC 2.1.1.163). Catalysed by demethylmenaquinone methyltransferase / 2-methoxy-6-polyprenyl-1,4-benzoquinol methylase: ubiE_1 (BV455_03201).

Reaction sequence 4:
Step 1: L-Glutamyl-tRNA(Glu) => (S)-4-Amino-5-oxopentanoate. L-Glutamyl-tRNA(Glu) + NADPH + H+ <=> (S)-4-Amino-5-oxopentanoate + tRNA(Glu) + NADP+ (R04109, EC 1.2.1.70). Catalysed by glutamyl-tRNA reductase: hemA (BV455_02696).
Step 2: (S)-4-Amino-5-oxopentanoate => 5-Aminolevulinate. 5-Aminolevulinate <=> (S)-4-Amino-5-oxopentanoate (R02272, EC 5.4.3.8). Catalysed by glutamate-1-semialdehyde 2,1-aminomutase: hemL1 (BV455_01264), hemL (BV455_02701).
Step 3: 5-Aminolevulinate => Porphobilinogen. 2 5-Aminolevulinate <=> Porphobilinogen + 2 H2O (R00036, EC 4.2.1.24). Catalysed by porphobilinogen synthase: hemB (BV455_02700).
Step 4: Porphobilinogen => Hydroxymethylbilane. 4 Porphobilinogen + H2O <=> Hydroxymethylbilane + 4 Ammonia (R00084, EC 2.5.1.61). Catalysed by hydroxymethylbilane synthase: hemC (BV455_02698).
Step 5: Hydroxymethylbilane => Uroporphyrinogen III. Hydroxymethylbilane <=> Uroporphyrinogen III + H2O (R03165, EC 4.2.1.75). Catalysed by uroporphyrinogen-III synthase: BV455_02699, BV455_03679.
Step 6: Uroporphyrinogen III => Coproporphyrinogen III. Uroporphyrinogen III <=> Coproporphyrinogen III + 4 CO2 (R03197, EC 4.1.1.37). Catalysed by uroporphyrinogen decarboxylase: hemE (BV455_01095).
Step 7: Coproporphyrinogen III => Coproporphyrin III. Coproporphyrinogen III + 3 Oxygen <=> Coproporphyrin III + 3 Hydrogen peroxide (R04178, EC 1.3.3.15). Catalysed by protoporphyrinogen/coproporphyrinogen III oxidase: hemY (BV455_01093).
Step 8: Coproporphyrin III => Fe-coproporphyrin III. Fe-coproporphyrin III + 2 H+ <=> Coproporphyrin III + Fe2+ (R11329, EC 4.99.1.9). Catalysed by protoporphyrin/coproporphyrin ferrochelatase: hemH (BV455_01094).
Step 9: Fe-coproporphyrin III => Heme. Fe-coproporphyrin III + 2 Hydrogen peroxide <=> Heme + 2 CO2 + 4 H2O (R11522, EC 1.3.98.5). Catalysed by hydrogen peroxide-dependent heme synthase: BV455_01880.

Reaction sequence 5:
Step 1: L-Glutamyl-tRNA(Glu) => (S)-4-Amino-5-oxopentanoate. Reaction R04109 (hemA), as in step 1 of reaction sequence 4.
Step 2: (S)-4-Amino-5-oxopentanoate => 5-Aminolevulinate. Reaction R02272 (hemL1, hemL), as in step 2 of reaction sequence 4.
Step 3: 5-Aminolevulinate => Porphobilinogen. Reaction R00036 (hemB), as in step 3 of reaction sequence 4.
Step 4: Porphobilinogen => Hydroxymethylbilane. Reaction R00084 (hemC), as in step 4 of reaction sequence 4.
Step 5: Hydroxymethylbilane => Uroporphyrinogen III. Reaction R03165 (BV455_02699, BV455_03679), as in step 5 of reaction sequence 4.
Step 6: Uroporphyrinogen III => Precorrin 2. 2 S-Adenosyl-L-methionine + Uroporphyrinogen III <=> 2 S-Adenosyl-L-homocysteine + Precorrin 2 (R03194, EC 2.1.1.107). Catalysed by uroporphyrin-III C-methyltransferase: sumT_1 (BV455_01331), sumT_2 (BV455_03639), nasF (BV455_03719).
Step 7: Precorrin 2 => Sirohydrochlorin. Precorrin 2 + NAD+ <=> Sirohydrochlorin + NADH + H+ (R03947, EC 1.3.1.76). Catalysed by precorrin-2 dehydrogenase: sirC (BV455_01338).
Step 8: Sirohydrochlorin => Siroheme. Siroheme + 2 H+ <=> Fe2+ + Sirohydrochlorin (R02864, EC 4.99.1.4). Catalysed by sirohydrochlorin ferrochelatase: sirB (BV455_01332).

Reaction sequence 6 (genes listed for only part of it):
Step 1: GTP => Formamidopyrimidine nucleoside triphosphate. GTP + H2O <=> Formamidopyrimidine nucleoside triphosphate (R00428, EC 3.5.4.16). Catalysed by GTP cyclohydrolase IA: folE (BV455_03198).
Step 2: Formamidopyrimidine nucleoside triphosphate => 2,5-Diaminopyrimidine nucleoside triphosphate. Formamidopyrimidine nucleoside triphosphate + H2O <=> 2,5-Diaminopyrimidine nucleoside triphosphate + Formate (R05046, EC 3.5.4.16). Catalysed by GTP cyclohydrolase IA: folE.
Step 3: 2,5-Diaminopyrimidine nucleoside triphosphate <=> 2,5-Diamino-6-(5'-triphosphoryl-3',4'-trihydroxy-2'-oxopentyl)-amino-4-oxopyrimidine (R05048, EC 3.5.4.16). Catalysed by GTP cyclohydrolase IA: folE.
Step 4: 2,5-Diamino-6-(5'-triphosphoryl-3',4'-trihydroxy-2'-oxopentyl)-amino-4-oxopyrimidine => 7,8-Dihydroneopterin 3'-triphosphate. 7,8-Dihydroneopterin 3'-triphosphate + H2O <=> 2,5-Diamino-6-(5'-triphosphoryl-3',4'-trihydroxy-2'-oxopentyl)-amino-4-oxopyrimidine (R04639, EC 3.5.4.16). Catalysed by GTP cyclohydrolase IA: folE.
Step 5: 7,8-Dihydroneopterin 3'-triphosphate => Dihydroneopterin phosphate. Reaction R04638. No gene is listed for this step.
Step 6: Dihydroneopterin phosphate => 7,8-Dihydroneopterin. Reaction R04621. No gene is listed for this step.
* Alternative to steps 5-6: 7,8-Dihydroneopterin 3'-triphosphate => 7,8-Dihydroneopterin. 7,8-Dihydroneopterin 3'-triphosphate + 3 H2O <=> 7,8-Dihydroneopterin + 3 Orthophosphate (R04620, EC 3.1.3.1). Catalysed by alkaline phosphatase: phoB_1 (BV455_00260), phoA (BV455_01822), phoB_3 (BV455_03564); alkaline phosphatase D: phoD (BV455_00884).
Step 7: 7,8-Dihydroneopterin => 6-(Hydroxymethyl)-7,8-dihydropterin. 7,8-Dihydroneopterin <=> Glycolaldehyde + 6-(Hydroxymethyl)-7,8-dihydropterin (R03504, EC 4.1.2.25). Catalysed by 7,8-dihydroneopterin aldolase/epimerase/oxygenase: folB (BV455_01700).
Step 8: 6-(Hydroxymethyl)-7,8-dihydropterin => 6-Hydroxymethyl-7,8-dihydropterin diphosphate. ATP + 6-(Hydroxymethyl)-7,8-dihydropterin <=> AMP + 6-Hydroxymethyl-7,8-dihydropterin diphosphate (R03503, EC 2.7.6.3). Catalysed by 2-amino-4-hydroxy-6-hydroxymethyldihydropteridine diphosphokinase: folK (BV455_01699).
Step 9: From the product of step 7: 6-(Hydroxymethyl)-7,8-dihydropterin => Dihydropteroate. 6-(Hydroxymethyl)-7,8-dihydropterin + 4-Aminobenzoate <=> Dihydropteroate + H2O (R03066, EC 2.5.1.15). Catalysed by dihydropteroate synthase: folP (BV455_01701).
Step 10: From the product of step 8: 6-Hydroxymethyl-7,8-dihydropterin diphosphate => Dihydropteroate. 6-Hydroxymethyl-7,8-dihydropterin diphosphate + 4-Aminobenzoate <=> Diphosphate + Dihydropteroate (R03067, EC 2.5.1.15). Catalysed by dihydropteroate synthase: folP.
Step 11: Dihydropteroate => Dihydrofolate. ATP + Dihydropteroate + L-Glutamate <=> ADP + Orthophosphate + Dihydrofolate (R02237, EC 6.3.2.12, 6.3.2.17). Catalysed by dihydrofolate synthase / folylpolyglutamate synthase: fgs (BV455_02706).
Step 12: Dihydrofolate <=> Tetrahydrofolate. Tetrahydrofolate + NAD+ <=> Dihydrofolate + NADH + H+ (R00936, EC 1.5.1.3). Catalysed by dihydrofolate reductase: dfrA (BV455_03738). Alternatively: Tetrahydrofolate + NADP+ <=> Dihydrofolate + NADPH + H+ (R00939, EC 1.5.1.3). Catalysed by dihydrofolate reductase: dfrA.

Reaction sequence 7:
Step 1: UMP <=> UDP. ATP + UMP <=> ADP + UDP (R00158, EC 2.7.4.22). Catalysed by uridylate kinase: pyrH (BV455_00622).
Step 2: UDP <=> UTP. ATP + UDP <=> ADP + UTP (R00156, EC 2.7.4.6). Catalysed by nucleoside-diphosphate kinase: ndk (BV455_03203).
Step 3: UTP => CTP. ATP + UTP + Ammonia <=> ADP + Orthophosphate + CTP (R00571, EC 6.3.4.2). Catalysed by CTP synthase: pyrG (BV455_01906). Alternatively: ATP + UTP + L-Glutamine + H2O <=> ADP + Orthophosphate + CTP + L-Glutamate (R00573, EC 6.3.4.2). Catalysed by CTP synthase: pyrG.
Step 4: CTP <=> CDP. ATP + CDP <=> ADP + CTP (R00570, EC 2.7.4.6). Catalysed by nucleoside-diphosphate kinase: ndk.

Reaction sequence 8:
Step 1: L-Aspartate => Iminoaspartate. L-Aspartate + Oxygen <=> Iminoaspartate + Hydrogen peroxide (R00481, EC 1.4.3.16). Catalysed by L-aspartate oxidase: nadB (BV455_02743).
Step 2: Iminoaspartate => Quinolinate. Quinolinate + 2 H2O + Orthophosphate <=> Iminoaspartate + Glycerone phosphate (R04292, EC 2.5.1.72). Catalysed by quinolinate synthase: nadA (BV455_02745).
Step 3: Quinolinate => Nicotinate D-ribonucleotide. Nicotinate D-ribonucleotide + Diphosphate + CO2 <=> Quinolinate + 5-Phospho-alpha-D-ribose 1-diphosphate (R03348, EC 2.4.2.19). Catalysed by nicotinate-nucleotide pyrophosphorylase (carboxylating): nadC (BV455_02744).
Step 4: Nicotinate D-ribonucleotide => Deamino-NAD+. ATP + Nicotinate D-ribonucleotide <=> Diphosphate + Deamino-NAD+ (R03005, EC 2.7.7.18). Catalysed by nicotinate-nucleotide adenylyltransferase: nadD (BV455_02817).
Step 5: Deamino-NAD+ => NAD+. ATP + Deamino-NAD+ + Ammonia <=> AMP + Diphosphate + NAD+ (R00189, EC 6.3.1.5). Catalysed by NAD+ synthase: nadE (BV455_02748).

Reaction sequence 9:
Step 1: L-Valine <=> 3-Methyl-2-oxobutanoic acid. L-Valine + 2-Oxoglutarate <=> 3-Methyl-2-oxobutanoic acid + L-Glutamate (R01214, EC 2.6.1.42). Catalysed by branched-chain amino acid aminotransferase: ilvE (BV455_02680).
Step 2: 3-Methyl-2-oxobutanoic acid => 2-Dehydropantoate. 5,10-Methylenetetrahydrofolate + 3-Methyl-2-oxobutanoic acid + H2O <=> Tetrahydrofolate + 2-Dehydropantoate (R01226, EC 2.1.2.11). Catalysed by 3-methyl-2-oxobutanoate hydroxymethyltransferase: panB (BV455_03235).
Step 3: 2-Dehydropantoate => (R)-Pantoate. (R)-Pantoate + NADP+ <=> 2-Dehydropantoate + NADPH + H+ (R02472, EC 1.1.1.169). Catalysed by 2-dehydropantoate 2-reductase: panE_1 (BV455_00756), panE_2 (BV455_01149).
Step 4: New starting compound: L-Aspartate => beta-Alanine. L-Aspartate <=> beta-Alanine + CO2 (R00489, EC 4.1.1.11). Catalysed by aspartate 1-decarboxylase: panD (BV455_03237).
Step 5: (R)-Pantoate + beta-Alanine => Pantothenate. ATP + (R)-Pantoate + beta-Alanine <=> AMP + Diphosphate + Pantothenate (R02473, EC 6.3.2.1). Catalysed by pantoate--beta-alanine ligase: panC (BV455_03236).

Reaction sequence 10:
Step 1: Pantothenate => D-4'-Phosphopantothenate. ATP + Pantothenate <=> ADP + D-4'-Phosphopantothenate (R03018, EC 2.7.1.33). Catalysed by type III pantothenate kinase: coaX (BV455_01707).
Step 2: D-4'-Phosphopantothenate => (R)-4'-Phosphopantothenoyl-L-cysteine. CTP + D-4'-Phosphopantothenate + L-Cysteine <=> CMP + Diphosphate + (R)-4'-Phosphopantothenoyl-L-cysteine (R04231, EC 6.3.2.5). Catalysed by phosphopantothenoylcysteine decarboxylase / phosphopantothenate---cysteine ligase: coaBC (BV455_00703).
Step 3: (R)-4'-Phosphopantothenoyl-L-cysteine => Pantetheine 4'-phosphate. (R)-4'-Phosphopantothenoyl-L-cysteine <=> Pantetheine 4'-phosphate + CO2 (R03269, EC 4.1.1.36). Catalysed by phosphopantothenoylcysteine decarboxylase / phosphopantothenate---cysteine ligase: coaBC.
Step 4: Pantetheine 4'-phosphate => Dephospho-CoA. ATP + Pantetheine 4'-phosphate <=> Diphosphate + Dephospho-CoA (R03035, EC 2.7.7.3). Catalysed by pantetheine-phosphate adenylyltransferase: coaD (BV455_00765).
Step 5: Dephospho-CoA => CoA. ATP + Dephospho-CoA <=> ADP + CoA (R00130, EC 2.7.1.24). Catalysed by dephospho-CoA kinase: coaE (BV455_02603).

Reaction sequence 11:
Step 1: Pimeloyl-[acyl-carrier protein] => 8-Amino-7-oxononanoate. Pimeloyl-[acyl-carrier protein] + L-Alanine <=> 8-Amino-7-oxononanoate + Acyl-carrier protein + CO2 (R10124, EC 2.3.1.47). Catalysed by 8-amino-7-oxononanoate synthase: bioF (BV455_03314).
Step 2: New starting compound: Pimeloyl-CoA => 8-Amino-7-oxononanoate. Pimeloyl-CoA + L-Alanine <=> 8-Amino-7-oxononanoate + CoA + CO2 (R03210, EC 2.3.1.47). Catalysed by 8-amino-7-oxononanoate synthase: bioF.
Step 3: 8-Amino-7-oxononanoate => 7,8-Diaminononanoate. S-Adenosyl-L-methionine + 8-Amino-7-oxononanoate <=> S-Adenosyl-4-methylthio-2-oxobutanoate + 7,8-Diaminononanoate (R03231, EC 2.6.1.62). Catalysed by adenosylmethionine---8-amino-7-oxononanoate aminotransferase: bioK (BV455_02300).
Step 4: 7,8-Diaminononanoate => Dethiobiotin. ATP + 7,8-Diaminononanoate + CO2 <=> ADP + Orthophosphate + Dethiobiotin (R03182, EC 6.3.3.3). Catalysed by dethiobiotin synthetase: bioD1 (BV455_02299).
Step 5: Dethiobiotin => Biotin. Dethiobiotin + Sulfur donor + 2 S-Adenosyl-L-methionine + 2 e- + 2 H+ <=> Biotin + 2 L-Methionine + 2 5'-Deoxyadenosine (R01078, EC 2.8.1.6). Catalysed by biotin synthase: bioB (BV455_00152).

Reaction sequence 12:
Step 1: GTP => (8S)-3',8-Cyclo-7,8-dihydroguanosine 5'-triphosphate. GTP + S-Adenosyl-L-methionine + Reduced acceptor <=> (8S)-3',8-Cyclo-7,8-dihydroguanosine 5'-triphosphate + 5'-Deoxyadenosine + L-Methionine + Acceptor (R09394, EC 4.1.99.22). Catalysed by GTP 3',8-cyclase: moaA (BV455_01015).
Step 2: (8S)-3',8-Cyclo-7,8-dihydroguanosine 5'-triphosphate => Precursor Z. (8S)-3',8-Cyclo-7,8-dihydroguanosine 5'-triphosphate + H2O <=> Precursor Z + Diphosphate (R11372, EC 4.6.1.17). Catalysed by cyclic pyranopterin monophosphate synthase: moaC (BV455_01492).
Step 3: Precursor Z => Molybdopterin. Precursor Z + 2 Thiocarboxy-[sulfur-carrier protein] <=> Molybdopterin + 2 Sulfur-carrier protein (R09395, EC 2.8.1.12). Catalysed by molybdopterin synthase catalytic subunit: moaE (BV455_01011).
Step 4: Molybdopterin => Adenylated molybdopterin. ATP + Molybdopterin <=> Diphosphate + Adenylated molybdopterin (R09726, EC 2.7.7.75). Catalysed by molybdopterin adenylyltransferase: moaB (BV455_02569); molybdopterin adenylyltransferase: mog (BV455_03779).
Step 5: Adenylated molybdopterin => Molybdoenzyme molybdenum cofactor. Adenylated molybdopterin + Molybdate <=> Molybdoenzyme molybdenum cofactor + AMP + H2O (R09735, EC 2.10.1.1). Catalysed by molybdopterin molybdotransferase: moeA_1 (BV455_01013).

Reaction sequence 13:
Step 1: IMP => N6-(1,2-Dicarboxyethyl)-AMP. GTP + IMP + L-Aspartate <=> GDP + Orthophosphate + N6-(1,2-Dicarboxyethyl)-AMP (R01135, EC 6.3.4.4). Catalysed by adenylosuccinate synthase: purA (BV455_01809).
Step 2: N6-(1,2-Dicarboxyethyl)-AMP => AMP. N6-(1,2-Dicarboxyethyl)-AMP <=> Fumarate + AMP (R01083, EC 4.3.2.2). Catalysed by adenylosuccinate lyase: purB (BV455_01465).
Step 3: AMP => ADP. ATP + AMP <=> 2 ADP (R00127, EC 2.7.4.3). Catalysed by adenylate kinase: adk (BV455_01631).
Step 4: ADP => ATP. ATP + NDP <=> ADP + Nucleoside triphosphate (R00331, EC 2.7.4.6). Catalysed by nucleoside-diphosphate kinase: ndk.

Reaction sequence 14:
Step 1: Octanoyl-[acp] => [Glycine cleavage system H]-N6-octanoyl-L-lysine. Octanoyl-[acp] + Glycine cleavage system H <=> [Glycine cleavage system H]-N6-octanoyl-L-lysine + Acyl-carrier protein (R12428, EC 2.3.1.181). Catalysed by lipoyl(octanoyl) transferase: lipM (BV455_02999).
Step 2: [Glycine cleavage system H]-N6-octanoyl-L-lysine => Dihydrolipoylprotein. [Glycine cleavage system H]-N6-octanoyl-L-lysine + [Fe-S] cluster scaffold protein carrying a [4Fe-4S]2+ cluster + 2 S-Adenosyl-L-methionine + 2 Reduced [2Fe-2S] ferredoxin + 8 H+ <=> Dihydrolipoylprotein + [Fe-S] cluster scaffold protein + 2 Hydrogen sulfide + 4 Fe2+ + 2 L-Methionine + 2 5'-Deoxyadenosine + 2 Oxidized [2Fe-2S] ferredoxin (R12424, EC 2.8.1.8). Catalysed by lipoyl synthase: lipA (BV455_02338).
Step 3: Dihydrolipoylprotein => Enzyme N6-(dihydrolipoyl)lysine. Dihydrolipoylprotein + Lipoyl-carrier protein E2 <=> Glycine cleavage system H + Enzyme N6-(dihydrolipoyl)lysine (R12432, EC 2.3.1.204). Catalysed by lipoyl-[GcvH]:protein N-lipoyltransferase: lipL (BV455_01882).

Reaction sequence 15:
Step 1: Uroporphyrinogen III => Precorrin 2. Reaction R03194 (sumT_1, sumT_2, nasF), as in step 6 of reaction sequence 5.
Step 2: Precorrin 2 => Sirohydrochlorin. Reaction R03947 (sirC), as in step 7 of reaction sequence 5.
Step 3: Sirohydrochlorin => Cobalt-sirohydrochlorin. Sirohydrochlorin + Cobalt ion <=> Cobalt-sirohydrochlorin + 2 H+ (R05807, EC 4.99.1.3). Catalysed by sirohydrochlorin cobaltochelatase: cbiX (BV455_03708).
Step 4: Cobalt-sirohydrochlorin => Cobalt-factor III. Cobalt-sirohydrochlorin + S-Adenosyl-L-methionine <=> Cobalt-factor III + S-Adenosyl-L-homocysteine (R05808, EC 2.1.1.151). Catalysed by precorrin-2/cobalt-factor-2 C20-methyltransferase: cbiL (BV455_03713).
Step 5: Cobalt-factor III => Cobalt-precorrin 4. S-Adenosyl-L-methionine + Cobalt-factor III + Reduced acceptor <=> S-Adenosyl-L-homocysteine + Cobalt-precorrin 4 + Acceptor (R11580, EC 2.1.1.272). Catalysed by cobalt-factor III methyltransferase: cbiH (BV455_03707).
Step 6: Cobalt-precorrin 4 => Cobalt-precorrin 5A. Cobalt-precorrin 4 + S-Adenosyl-L-methionine <=> Cobalt-precorrin 5A + S-Adenosyl-L-homocysteine (R05810, EC 2.1.1.271). Catalysed by precorrin-4/cobalt-precorrin-4 C11-methyltransferase: cbiF (BV455_03714).
Step 7: Cobalt-precorrin 5A => Cobalt-precorrin 5B. Cobalt-precorrin 5A + H2O <=> Cobalt-precorrin 5B + Acetaldehyde (R07772, EC 3.7.1.12). Catalysed by cobalt-precorrin 5A hydrolase: BV455_03715.
Step 8: Cobalt-precorrin 5B => Cobalt-precorrin 6. Cobalt-precorrin 5B + S-Adenosyl-L-methionine <=> Cobalt-precorrin 6 + S-Adenosyl-L-homocysteine (R07773, EC 2.1.1.195). Catalysed by cobalt-precorrin-5B (C1)-methyltransferase: BV455_03711.

This pathway is Biosynthesis of cofactors - Parageobacillus caldoxylosilyticus.
KEGG pathway pcal01240
Class: Pathway map
